bin13.mdl (vicru93/Community-scale-metabolic-modelling-in-AD): superpathway of chorismate metabolism
Organism: an organism or community that the file does not name
3 reactions.
The model file names no subsystems; reactions are grouped by the subsystem or pathway that their identifiers have in BiGG, VMH, KEGG or MetaCyc, so a group may be only a fragment of its pathway.

1. 1,4-dihydroxy-2-naphthoate octaprenyltransferase (rxn08333_c0), EC 2.5.1.74
   1-4-Dihydroxy-2-naphthoate + Farnesylfarnesylgeraniol → CO2 + PPi + 2-Demethylmenaquinol 8  (cytosol)

2. 5-demethylubiquinone-8 methyltransferase (rxn08353_c0), EC 2.1.1.64
   2-Octaprenyl-3-methyl-5-hydroxy-6-methoxy-1,4-benzoquinol + S-Adenosyl-L-methionine → S-Adenosyl-homocysteine + H+ + Ubiquinol-8  (cytosol)

3. 2-Octaprenyl-6-methoxy-benzoquinol methylase (rxn09039_c0), EC 2.1.1.201
   S-Adenosyl-L-methionine + 2-Octaprenyl-6-methoxy-1,4-benzoquinol → S-Adenosyl-homocysteine + H+ + 2-Octaprenyl3-methyl-6-methoxy- 1,4-benzoquinol  (cytosol)